2702.165 (emmamglass/bacterialvaginosis_interactions): Folate biosynthesis
Organism: Gardnerella vaginalis
9 reactions and 4 genes.
The model file names no subsystems; reactions are grouped by the subsystem or pathway that their identifiers have in BiGG, VMH, KEGG or MetaCyc, so a group may be only a fragment of its pathway.
Gene identifiers with a prefix, such as ful:C4N20_06915, appear to be sequence matches in KEGG and can belong to other species.

- H2O + GTP -> Formamidopyrimidine nucleoside triphosphate + H+ in the cytosol. Gtp 8,9-Hydrolase (EC 3.5.4.16), encoded by ful:C4N20_06915.
- H2O + Formamidopyrimidine nucleoside triphosphate <-> 2,5-Diaminopyrimidine nucleoside triphosphate + Formate + H+ in the cytosol. Formamidopyrimidine Nucleoside Triphosphate Amidohydrolase (EC 3.5.4.16), encoded by ful:C4N20_06915.
- 2,5-Diaminopyrimidine nucleoside triphosphate <-> 2,5-Diamino-6-(5'-triphosphoryl-3',4'-trihydroxy-2'-oxopentyl)- amino-4-oxopyrimidine in the cytosol. 2,5-Diaminopyrimidine Nucleoside Triphosphate Mutase (EC 3.5.4.16), encoded by ful:C4N20_06915.
- 2,5-Diamino-6-(5'-triphosphoryl-3',4'-trihydroxy-2'-oxopentyl)- amino-4-oxopyrimidine -> 7,8-Dihydroneopterin 3'-triphosphate + H2O in the cytosol. 2-Amino-4-Hydroxy-6-(Erythro-1,2,3-Trihydroxypropyl) Dihydropteridine Triphosphate Hydrolase (EC 3.5.4.16), encoded by ful:C4N20_06915.
- L-Glutamine + Chorismate <-> ADC + L-Glutamate in the cytosol. Aminodeoxychorismate Synthase (EC 2.6.1.85), encoded by rha:RHA1_ro06665.
- Dihydropteroate + ATP + L-Glutamate -> Dihydrofolate + ADP + Phosphate + H+ in the cytosol. 7,8-dihydrofolate synthetase (EC 6.3.2.12, 6.3.2.17), encoded by gvg:HMPREF0421_21186.
- ADC -> ABEE + Pyruvate + H+ in the cytosol. Aminodeoxychorismate Lyase (EC 4.1.3.38), no gene assigned.
- Dihydroneopterin <-> Glycolaldehyde + 6-hydroxymethyl dihydropterin in the cytosol. Dihydroneopterin Aldolase (EC 4.1.2.25), encoded by gvh:HMPREF9231_1112.
- 6-hydroxymethyl dihydropterin + ATP <-> 2-Amino-4-hydroxy-6-hydroxymethyl-7-8-dihydropteridinediphosphate + AMP + 2 H+ in the cytosol. 2-amino-4-hydroxy-6-hydroxymethyldihydropteridine diphosphokinase (EC 2.7.6.3), encoded by gvh:HMPREF9231_1112.

Genes: ful:C4N20_06915, gvg:HMPREF0421_21186, rha:RHA1_ro06665, gvh:HMPREF9231_1112